molybdenum cofactor biosynthesis in Chlamydomonas reinhardtii
Subsystem of Chlamydomonas_reinhardtii_SEED_model (FarukEfe/McMasterU-iGEM-2025-Modelling), a genome-scale metabolic model of Chlamydomonas reinhardtii. It holds 3 reactions and 2 genes.
The model file names no subsystems; reactions are grouped by the subsystem or pathway that their identifiers have in BiGG, VMH, KEGG or MetaCyc, so a group may be only a fragment of its pathway.

reaction | equation | compartment | EC | gene rule | PMID
rxn26037_c0: IscS | L-Cysteine + -Cys- <=> L-Alanine + 3-disulfanylalanine residue | cytosol_0 | 2.8.1.7 | Cre02.g146250.t1.2 | -
rxn26037_d0: IscS | L-Cysteine + -Cys- <=> L-Alanine + 3-disulfanylalanine residue | stroma_0 | 2.8.1.7 | Cre12.g525650.t1.2 | -
rxn26037_m0: IscS | L-Cysteine + -Cys- <=> L-Alanine + 3-disulfanylalanine residue | mitochondria_0 | 2.8.1.7 | Cre02.g146250.t1.2 | -